Path2Models BMID000000140742: Cysteine and methionine metabolism
Organism: Chlamydophila psittaci (strain ATCC VR-125 / 6BC)
13 reactions and 6 genes.
The model assigns no subsystems; reactions are grouped by the KEGG pathway of their KEGG reaction, so a group may be only a fragment of its pathway. Arrows are two-way because the pipeline did not curate directions.

- ATP + L-aspartate(1-) <-> 4-phosphonato-L-aspartic acid(2-) + ADP in the intracellular. ATP:L-aspartate 4-phosphotransferase (EC 2.7.2.4), encoded by CPSIT_0755 or MetaCyc_GC1A_772_MONOMER.
- H(+) + 4-phosphonato-L-aspartic acid(2-) + NADPH <-> L-aspartate 4-semialdehyde + NADP(+) + phosphate in the intracellular. L-Aspartate-4-semialdehyde:NADP+ oxidoreductase (phosphorylating) (EC 1.2.1.11), encoded by CPSIT_0756 or MetaCyc_GC1A_999_MONOMER.
- H(+) + L-aspartate 4-semialdehyde + NADPH <-> L-homoserine zwitterion + NADP(+) in the intracellular. L-homoserine:NADP+ oxidoreductase (EC 1.1.1.3), no gene assigned.
- H(+) + 4-methylthio-2-oxobutanoate + formate <-> dioxygen + 1,2-dihydroxy-3-keto-5-methylthiopentene in the intracellular. 1,2-dihydroxy-5-(methylthio)pent-1-en-3-one:oxygen oxidoreductase (formate-forming) (EC 1.13.11.54), no gene assigned.
- H2O + 5-(methylsulfanyl)-2,3-dioxopentyl phosphate(2-) <-> H(+) + 1,2-dihydroxy-3-keto-5-methylthiopentene + phosphate in the intracellular. 2-hydroxy-5-(methylthio)-3-oxopent-1-enyl phosphate phosphohydrolase (EC 3.1.3.77, 3.1.3.87), no gene assigned.
- H2O + L-cysteate(1-) <-> NH4(+) + pyruvate + HSO(3)(-) in the intracellular. L-cysteate bisulfite-lyase (deaminating) (EC 4.4.1.25), no gene assigned.
- L-methionine zwitterion + (6S)-5,6,7,8-tetrahydrofolate <-> homocysteine zwitterion + 5-methyltetrahydrofolate(2-) in the intracellular. 5-Methyltetrahydrofolate:L-homocysteine S-methyltransferase (EC 2.1.1.13, 2.1.1.14), no gene assigned.
- H(+) + a DNA 5-methylcytosine + S-adenosyl-L-homocysteine <-> DNA-Cytosines + S-adenosyl-L-methionine in the intracellular. S-Adenosyl-L-methionine:DNA (cytosine-5-)-methyltransferase (EC 2.1.1.37), encoded by MetaCyc_GC1A_562_MONOMER.
- 2-oxoglutarate + 3-sulfino-L-alanine <-> 3-sulfinyl-pyruvate + L-glutamate in the intracellular. 3-sulfino-L-alanine:2-oxoglutarate aminotransferase (EC 2.6.1.-, 2.6.1.1), encoded by MetaCyc_GC1A_311_MONOMER.
- 2-oxoglutarate + L-cysteate(1-) <-> 3-sulfonatopyruvate(2-) + L-glutamate in the intracellular. L-cysteate:2-oxoglutarate aminotransferase (EC 2.6.1.1), encoded by MetaCyc_GC1A_311_MONOMER.
- H(+) + NADH(2-) + 3-sulfonatopyruvate(2-) <-> (R)-3-sulfolactate + NAD(+) in the intracellular. (R)-2-hydroxyacid:NAD+ oxidoreductase (EC 1.1.1.-, 1.1.1.272, 1.1.1.337), no gene assigned.
- H2O + 5-(methylsulfanyl)-2,3-dioxopentyl phosphate(2-) <-> S-methyl-5-thio-D-ribulose 1-phosphate(2-) in the intracellular. S-methyl-5-thio-D-ribulose-1-phosphate hydro-lyase (EC 4.2.1.109), no gene assigned.
- S-methyl-5-thio-alpha-D-ribose 1-phosphate(2-) <-> S-methyl-5-thio-D-ribulose 1-phosphate(2-) in the intracellular. 5-Methylthio-5-deoxy-D-ribose-1-phosphate ketol-isomerase (EC 5.3.1.23), no gene assigned.